Chloroalkane and chloroalkene degradation - Legionella pneumophila 2300/99 Alcoy (serogroup 1)
KEGG pathway lpa00625
Organism: Legionella pneumophila 2300/99 Alcoy (serogroup 1) (Prokaryotes > Bacteria > other Gammaproteobacteria > Legionella)
Genes are placed on KEGG's reference pathway by orthology. The organism may not use every step.
Class: Metabolism > Xenobiotics biodegradation and metabolism

Reactions:
* trans-3-Chloro-2-propene-1-ol => trans-3-Chloroallyl aldehyde. trans-3-Chloro-2-propene-1-ol + NAD+ <=> trans-3-Chloroallyl aldehyde + NADH + H+ (R05233, EC 1.1.1.1). Catalysed by alcohol dehydrogenase, propanol-preferring: adhP (lpa_03633).
* cis-3-Chloro-2-propene-1-ol => cis-3-Chloroallyl aldehyde. cis-3-Chloro-2-propene-1-ol + NAD+ <=> cis-3-Chloroallyl aldehyde + NADH + H+ (R05234, EC 1.1.1.1). Catalysed by alcohol dehydrogenase, propanol-preferring: adhP.
